One subsystem of Lactobacillus hamsteri DSM 5661 = JCM 6256 (Tjmoutinho/Lactobacillus), a genome-scale metabolic model of Lactobacillus hamsteri DSM 5661 = JCM 6256: 6 reactions and 8 genes.
The model file names no subsystems; reactions are grouped by the subsystem or pathway that their identifiers have in BiGG, VMH, KEGG or MetaCyc, so a group may be only a fragment of its pathway.

reaction | equation | compartment | EC | gene rule | PMID
(R)-Lactate:ferricytochrome-c 2-oxidoreductase | 2 Cytochrome c3+ + D-Lactate ⇌ Pyruvate + 2 H+ + 2 Cytochrome c2+ | cytosol | 1.1.2.4 | 1423754_._3_._peg_._687 | -
Pyruvate:oxygen 2-oxidoreductase (phosphorylating) | O2 + Phosphate + Pyruvate + H+ → CO2 + H2O2 + Acetylphosphate | cytosol | 1.2.3.3 | 1423754_._3_._peg_._637 | -
(R)-Lactate:NAD+ oxidoreductase | NAD + D-Lactate ⇌ NADH + Pyruvate + H+ | cytosol | 1.1.1.28 | 1423754_._3_._peg_._687 or 1423754_._3_._peg_._687 | -
(S)-Lactate:ferricytochrome-c 2-oxidoreductase | 2 Cytochrome c3+ + L-Lactate ⇌ Pyruvate + 2 H+ + 2 Cytochrome c2+ | cytosol | 1.1.2.3 | 1423754_._3_._peg_._1003 or 1423754_._3_._peg_._1254 or 1423754_._3_._peg_._1586 or 1423754_._3_._peg_._1709 | -
oxaloacetate carboxy-lyase (pyruvate-forming) | Oxaloacetate + H+ → CO2 + Pyruvate | cytosol | 1.1.1.38, 1.1.1.40, 4.1.1.112 | 1423754_._3_._peg_._1498 | -
(S)-malate:NAD+ oxidoreductase (decarboxylating) | NAD + L-Malate → NADH + CO2 + Pyruvate | cytosol | 1.1.1.38, 1.1.1.39 | 1423754_._3_._peg_._643 | -

Genes: 1423754_._3_._peg_._637, 1423754_._3_._peg_._687, 1423754_._3_._peg_._1498, 1423754_._3_._peg_._1003, 1423754_._3_._peg_._1254, 1423754_._3_._peg_._1586, 1423754_._3_._peg_._1709, 1423754_._3_._peg_._643

Subsystem: Pyruvate metabolism